Fatty acid biosynthesis in Ligilactobacillus salivarius
Subsystem of Ligilactobacillus_salivarius_MAG_02_testmultiplegenomes (TheMEMOLab/SalmonMicrobialGenomeAtlas_SMGA), a genome-scale metabolic model of Ligilactobacillus salivarius. It holds 37 reactions and 14 genes.
The model file names no subsystems; reactions are grouped by the subsystem or pathway that their identifiers have in BiGG, VMH, KEGG or MetaCyc, so a group may be only a fragment of its pathway.

1. Acetyl CoA carbon dioxide ligase ADP forming (R_rxn00533), EC 6.4.1.2
   ATP + Acetyl-CoA + Bicarbonate -> H+ + ADP + Phosphate + Malonyl CoA  (cytosol)
   Genes: Ligilactobacillus_salivarius_MAG_02__testmultiplegenomes.RAST.CDS.959 or Ligilactobacillus_salivarius_MAG_02__testmultiplegenomes.RAST.CDS.960

2. Malonyl CoA acyl carrier protein S malonyltransferase (R_rxn05465), EC 2.3.1.39, 2.3.1.85, 2.3.1.86
   H+ + Malonyl CoA + ACP <-> Coenzyme A + Malonyl-[acyl-carrier protein]  (cytosol)
   Genes: (Ligilactobacillus_salivarius_MAG_02__testmultiplegenomes.RAST.CDS.967 or Ligilactobacillus_salivarius_MAG_02__testmultiplegenomes.RAST.CDS.228) or Ligilactobacillus_salivarius_MAG_02__testmultiplegenomes.RAST.CDS.966

3. Octanoyl acyl carrier protein malonyl acyl carrier protein C acyltransferase decarboxylating (R_rxn05343), EC 2.3.1.179, 2.3.1.180, 2.3.1.41
   Octanoyl-ACP (n-C8:0ACP) + Malonyl-[acyl-carrier protein] -> CO2 + 3 Oxodecanoyl acyl carrier protein + ACP  (cytosol)
   Genes: Ligilactobacillus_salivarius_MAG_02__testmultiplegenomes.RAST.CDS.964

4. 3R 3 Hydroxydecanoyl acyl carrier protein NADP plus oxidoreductase (R_rxn05338), EC 1.1.1.100, 2.3.1.85, 2.3.1.86
   Nicotinamide adenine dinucleotide phosphate + 3R 3 Hydroxydecanoyl acyl carrier protein <-> H+ + Nicotinamide adenine dinucleotide phosphate - reduced + 3 Oxodecanoyl acyl carrier protein  (cytosol)
   Genes: Ligilactobacillus_salivarius_MAG_02__testmultiplegenomes.RAST.CDS.965

5. acetyl CoA acyl carrier protein S acetyltransferase (R_rxn05349), EC 2.3.1.179, 2.3.1.180, 2.3.1.38
   Acetyl-CoA + ACP <-> Coenzyme A + Acetyl-ACP  (cytosol)
   Genes: Ligilactobacillus_salivarius_MAG_02__testmultiplegenomes.RAST.CDS.228 or Ligilactobacillus_salivarius_MAG_02__testmultiplegenomes.RAST.CDS.967

6. Acyl acyl carrier protein malonyl acyl carrier protein C acyltransferase decarboxylating (R_rxn05347), EC 2.3.1.179, 2.3.1.180, 2.3.1.41
   Malonyl-[acyl-carrier protein] + Acetyl-ACP -> CO2 + Acetoacetyl-ACP + ACP  (cytosol)
   Genes: Ligilactobacillus_salivarius_MAG_02__testmultiplegenomes.RAST.CDS.964

7. Acyl carrier protein acetyltransferase (R_rxn05458)
   H+ + Coenzyme A + Palmitoyl-ACP (n-C16:0ACP) <-> ACP + Palmitoyl-CoA (n-C16:0CoA)  (cytosol)
   Genes: Ligilactobacillus_salivarius_MAG_02__testmultiplegenomes.RAST.CDS.966

8. 3R 3 Hydroxybutanoyl acyl carrier protein NADP plus oxidoreductase (R_rxn05339), EC 1.1.1.100, 2.3.1.85, 2.3.1.86
   Nicotinamide adenine dinucleotide phosphate + 3R 3 Hydroxybutanoyl acyl carrier protein <-> Nicotinamide adenine dinucleotide phosphate - reduced + Acetoacetyl-ACP  (cytosol)
   Genes: Ligilactobacillus_salivarius_MAG_02__testmultiplegenomes.RAST.CDS.965

9. Tetradecanoyl acyl carrier protein malonyl acyl carrier protein C acyltransferase decarboxylating (R_rxn05344), EC 2.3.1.179, 2.3.1.180, 2.3.1.41
   Myristoyl-ACP (n-C14:0ACP) + Malonyl-[acyl-carrier protein] -> CO2 + 3 Oxohexadecanoyl acp + ACP  (cytosol)
   Genes: Ligilactobacillus_salivarius_MAG_02__testmultiplegenomes.RAST.CDS.964

10. 3R 3 Hydroxypalmitoyl acyl carrier protein NADP plus oxidoreductase (R_rxn05336), EC 1.1.1.100, 2.3.1.85, 2.3.1.86
   Nicotinamide adenine dinucleotide phosphate + 3R 3 Hydroxypalmitoyl acyl carrier protein <-> Nicotinamide adenine dinucleotide phosphate - reduced + 3 Oxohexadecanoyl acp  (cytosol)
   Genes: Ligilactobacillus_salivarius_MAG_02__testmultiplegenomes.RAST.CDS.965

11. dodecanoyl acyl carrier protein malonyl acyl carrier protein C acyltransferase decarboxylating (R_rxn05345), EC 2.3.1.179, 2.3.1.180, 2.3.1.41
   Dodecanoyl-ACP (n-C12:0ACP) + Malonyl-[acyl-carrier protein] -> CO2 + 3 Oxotetradecanoyl acyl carrier protein + ACP  (cytosol)
   Genes: Ligilactobacillus_salivarius_MAG_02__testmultiplegenomes.RAST.CDS.964

12. 3R 3 Hydroxytetradecanoyl acyl carrier protein NADP plus oxidoreductase (R_rxn05342), EC 1.1.1.100, 2.3.1.85, 2.3.1.86
   Nicotinamide adenine dinucleotide phosphate + (R)-3-Hydroxytetradecanoyl-[acyl-carrier protein] <-> Nicotinamide adenine dinucleotide phosphate - reduced + 3 Oxotetradecanoyl acyl carrier protein  (cytosol)
   Genes: Ligilactobacillus_salivarius_MAG_02__testmultiplegenomes.RAST.CDS.965

13. butyryl acyl carrier protein malonyl acyl carrier protein C acyltransferase decarboxylating (R_rxn05346), EC 2.3.1.179, 2.3.1.180, 2.3.1.41
   Butyryl-ACP (n-C4:0ACP) + Malonyl-[acyl-carrier protein] -> CO2 + 3 Oxohexanoyl acyl carrier protein + ACP  (cytosol)
   Genes: Ligilactobacillus_salivarius_MAG_02__testmultiplegenomes.RAST.CDS.964

14. 3R 3 Hydroxyhexanoyl acyl carrier protein NADP plus oxidoreductase (R_rxn05337), EC 1.1.1.100, 2.3.1.85, 2.3.1.86
   Nicotinamide adenine dinucleotide phosphate + 3 Hydroxyhexanoyl acp <-> Nicotinamide adenine dinucleotide phosphate - reduced + 3 Oxohexanoyl acyl carrier protein  (cytosol)
   Genes: Ligilactobacillus_salivarius_MAG_02__testmultiplegenomes.RAST.CDS.965

15. Decanoyl acyl carrier protein malonyl acyl carrier protein C acyltransferase decarboxylating (R_rxn05348), EC 2.3.1.179, 2.3.1.180, 2.3.1.41
   Decanoyl-ACP (n-C10:0ACP) + Malonyl-[acyl-carrier protein] -> CO2 + 3 Oxododecanoyl acyl carrier protein + ACP  (cytosol)
   Genes: Ligilactobacillus_salivarius_MAG_02__testmultiplegenomes.RAST.CDS.964

16. 3R 3 Hydroxydodecanoyl acyl carrier protein NADP plus oxidoreductase (R_rxn05340), EC 1.1.1.100, 2.3.1.85, 2.3.1.86
   Nicotinamide adenine dinucleotide phosphate + 3 Hydroxydodecanoyl acyl carrier protein <-> Nicotinamide adenine dinucleotide phosphate - reduced + 3 Oxododecanoyl acyl carrier protein  (cytosol)
   Genes: Ligilactobacillus_salivarius_MAG_02__testmultiplegenomes.RAST.CDS.965

17. hexanoyl acyl carrier protein malonyl acyl carrier protein C acyltransferase decarboxylating (R_rxn05350), EC 2.3.1.179, 2.3.1.180, 2.3.1.41
   H+ + Hexanoyl-ACP (n-C6:0ACP) + Malonyl-[acyl-carrier protein] -> CO2 + 3 Oxooctanoyl acyl carrier protein + ACP  (cytosol)
   Genes: Ligilactobacillus_salivarius_MAG_02__testmultiplegenomes.RAST.CDS.964

18. 3R 3 Hydroxyoctanoyl acyl carrier protein NADP plus oxidoreductase (R_rxn05341), EC 1.1.1.100, 2.3.1.85, 2.3.1.86
   Nicotinamide adenine dinucleotide phosphate + 3 Hydroxyoctanoyl acyl carrier protein <-> H+ + Nicotinamide adenine dinucleotide phosphate - reduced + 3 Oxooctanoyl acyl carrier protein  (cytosol)
   Genes: Ligilactobacillus_salivarius_MAG_02__testmultiplegenomes.RAST.CDS.965

19. FabH (R_rxn08766), EC 2.3.1.180
   Acetyl-CoA + Malonyl-[acyl-carrier protein] -> CO2 + Coenzyme A + Acetoacetyl-ACP  (cytosol)
   Genes: Ligilactobacillus_salivarius_MAG_02__testmultiplegenomes.RAST.CDS.1292 or Ligilactobacillus_salivarius_MAG_02__testmultiplegenomes.RAST.CDS.968

20. 3R 3 Hydroxybutanoyl acyl carrier protein hydro lyase (R_rxn05329), EC 4.2.1.58
   3R 3 Hydroxybutanoyl acyl carrier protein <-> H2O + But-2-enoyl-[acyl-carrier protein]  (cytosol)
   Genes: Ligilactobacillus_salivarius_MAG_02__testmultiplegenomes.RAST.CDS.970 or Ligilactobacillus_salivarius_MAG_02__testmultiplegenomes.RAST.CDS.962

21. Butyryl acyl carrier protein malonyl CoA C acyltransferasedecarboxylating oxoacyl and enoyl reducing (R_rxn05322), EC 1.3.1.9, 2.3.1.86
   2 H+ + Nicotinamide adenine dinucleotide - reduced + But-2-enoyl-[acyl-carrier protein] -> Nicotinamide adenine dinucleotide + Butyryl-ACP (n-C4:0ACP)  (cytosol)
   Genes: Ligilactobacillus_salivarius_MAG_02__testmultiplegenomes.RAST.CDS.958 or Ligilactobacillus_salivarius_MAG_02__testmultiplegenomes.RAST.CDS.1484

22. 3R 3 Hydroxybutanoyl acyl carrier protein hydro lyase (R_rxn05330), EC 2.3.1.85, 2.3.1.86, 4.2.1.58
   3 Hydroxyhexanoyl acp <-> H2O + Trans Hex 2 enoyl acp  (cytosol)
   Genes: Ligilactobacillus_salivarius_MAG_02__testmultiplegenomes.RAST.CDS.970 or Ligilactobacillus_salivarius_MAG_02__testmultiplegenomes.RAST.CDS.962

23. Hexanoyl acyl carrier protein malonyl CoA C acyltransferasedecarboxylating oxoacyl and enoyl reducing (R_rxn05326), EC 1.3.1.9, 2.3.1.86
   H+ + Nicotinamide adenine dinucleotide - reduced + Trans Hex 2 enoyl acp -> Nicotinamide adenine dinucleotide + Hexanoyl-ACP (n-C6:0ACP)  (cytosol)
   Genes: Ligilactobacillus_salivarius_MAG_02__testmultiplegenomes.RAST.CDS.958 or Ligilactobacillus_salivarius_MAG_02__testmultiplegenomes.RAST.CDS.1484

24. 3R 3 Hydroxybutanoyl acyl carrier protein hydro lyase (R_rxn05331), EC 2.3.1.85, 2.3.1.86, 4.2.1.58
   3 Hydroxydodecanoyl acyl carrier protein <-> H2O + Trans Dodec 2 enoyl acyl carrier protein  (cytosol)
   Genes: Ligilactobacillus_salivarius_MAG_02__testmultiplegenomes.RAST.CDS.962 or Ligilactobacillus_salivarius_MAG_02__testmultiplegenomes.RAST.CDS.970

25. Dodecanoyl acyl carrier protein malonyl CoA C acyltransferasedecarboxylating oxoacyl and enoyl reducing (R_rxn05324), EC 1.3.1.9, 2.3.1.86
   2 H+ + Nicotinamide adenine dinucleotide - reduced + Trans Dodec 2 enoyl acyl carrier protein -> Nicotinamide adenine dinucleotide + Dodecanoyl-ACP (n-C12:0ACP)  (cytosol)
   Genes: Ligilactobacillus_salivarius_MAG_02__testmultiplegenomes.RAST.CDS.958 or Ligilactobacillus_salivarius_MAG_02__testmultiplegenomes.RAST.CDS.1484

26. Dodecanoyl acyl carrier protein hydrolase (R_rxn06556), EC 3.1.2.14, 3.1.2.21
   H2O + Dodecanoyl-ACP (n-C12:0ACP) -> H+ + ACP + Dodecanoate (n-C12:0)  (cytosol)
   Genes: Ligilactobacillus_salivarius_MAG_02__testmultiplegenomes.RAST.CDS.1329

27. 3R 3 Hydroxypalmitoyl acyl carrier protein hydro lyase (R_rxn05332), EC 2.3.1.85, 2.3.1.86, 4.2.1.61
   3R 3 Hydroxypalmitoyl acyl carrier protein <-> H2O + Trans-Hexadec-2-enoyl-[acyl-carrier protein]  (cytosol)
   Genes: Ligilactobacillus_salivarius_MAG_02__testmultiplegenomes.RAST.CDS.970 or Ligilactobacillus_salivarius_MAG_02__testmultiplegenomes.RAST.CDS.962

28. Hexadecanoyl acyl carrier protein malonyl CoA C acyltransferasedecarboxylating oxoacyl and enoyl reducing (R_rxn05328), EC 1.3.1.9, 2.3.1.86
   H+ + Nicotinamide adenine dinucleotide - reduced + Trans-Hexadec-2-enoyl-[acyl-carrier protein] -> Nicotinamide adenine dinucleotide + Palmitoyl-ACP (n-C16:0ACP)  (cytosol)
   Genes: Ligilactobacillus_salivarius_MAG_02__testmultiplegenomes.RAST.CDS.958 or Ligilactobacillus_salivarius_MAG_02__testmultiplegenomes.RAST.CDS.1484

29. Oleoyl acyl carrier protein hydrolase (R_rxn06033), EC 2.3.1.85, 3.1.2.14
   H2O + Palmitoyl-ACP (n-C16:0ACP) -> ACP + Hexadecanoate (n-C16:0)  (cytosol)
   Genes: Ligilactobacillus_salivarius_MAG_02__testmultiplegenomes.RAST.CDS.1329

30. 3R 3 Hydroxybutanoyl acyl carrier protein hydro lyase (R_rxn05333), EC 2.3.1.85, 2.3.1.86, 4.2.1.58
   3R 3 Hydroxydecanoyl acyl carrier protein -> H2O + H+ + Trans Dec 2 enoyl acyl carrier protein  (cytosol)
   Genes: unknown gene

31. Decanoyl acyl carrier protein malonyl CoA C acyltransferasedecarboxylating oxoacyl and enoyl reducing (R_rxn05327), EC 1.3.1.9, 2.3.1.86
   2 H+ + Nicotinamide adenine dinucleotide - reduced + Trans Dec 2 enoyl acyl carrier protein -> Nicotinamide adenine dinucleotide + Decanoyl-ACP (n-C10:0ACP)  (cytosol)
   Genes: Ligilactobacillus_salivarius_MAG_02__testmultiplegenomes.RAST.CDS.958 or Ligilactobacillus_salivarius_MAG_02__testmultiplegenomes.RAST.CDS.1484

32. R08158 (R_rxn08433), EC 3.1.2.-, 3.1.2.14
   H2O + Decanoyl-ACP (n-C10:0ACP) -> H+ + ACP + Decanoate (n-C10:0)  (cytosol)
   Genes: Ligilactobacillus_salivarius_MAG_02__testmultiplegenomes.RAST.CDS.1329

33. 3R 3 Hydroxybutanoyl acyl carrier protein hydro lyase (R_rxn05334), EC 2.3.1.85, 2.3.1.86, 4.2.1.58
   3 Hydroxyoctanoyl acyl carrier protein <-> H2O + Trans Oct 2 enoyl acp  (cytosol)
   Genes: Ligilactobacillus_salivarius_MAG_02__testmultiplegenomes.RAST.CDS.962 or Ligilactobacillus_salivarius_MAG_02__testmultiplegenomes.RAST.CDS.970

34. Octanoyl acyl carrier protein malonyl CoA C acyltransferasedecarboxylating oxoacyl and enoyl reducing (R_rxn05325), EC 1.3.1.9, 2.3.1.86
   H+ + Nicotinamide adenine dinucleotide - reduced + Trans Oct 2 enoyl acp -> Nicotinamide adenine dinucleotide + Octanoyl-ACP (n-C8:0ACP)  (cytosol)
   Genes: Ligilactobacillus_salivarius_MAG_02__testmultiplegenomes.RAST.CDS.958 or Ligilactobacillus_salivarius_MAG_02__testmultiplegenomes.RAST.CDS.1484

35. R08157 (R_rxn08438), EC 3.1.2.-, 3.1.2.14
   H2O + Octanoyl-ACP (n-C8:0ACP) -> H+ + ACP + Octanoate (n-C8:0)  (cytosol)
   Genes: Ligilactobacillus_salivarius_MAG_02__testmultiplegenomes.RAST.CDS.1329

36. 3R 3 Hydroxypalmitoyl acyl carrier protein hydro lyase (R_rxn05335), EC 2.3.1.85, 2.3.1.86, 4.2.1.59
   (R)-3-Hydroxytetradecanoyl-[acyl-carrier protein] -> H2O + Trans-Tetradec-2-enoyl-[acyl-carrier protein]  (cytosol)
   Genes: unknown gene

37. Tetradecanoyl acyl carrier protein malonyl CoA C acyltransferasedecarboxylating oxoacyl and enoyl reducing (R_rxn05323), EC 1.3.1.9, 2.3.1.86
   2 H+ + Nicotinamide adenine dinucleotide - reduced + Trans-Tetradec-2-enoyl-[acyl-carrier protein] -> Nicotinamide adenine dinucleotide + Myristoyl-ACP (n-C14:0ACP)  (cytosol)
   Genes: Ligilactobacillus_salivarius_MAG_02__testmultiplegenomes.RAST.CDS.958 or Ligilactobacillus_salivarius_MAG_02__testmultiplegenomes.RAST.CDS.1484

Genes: Ligilactobacillus_salivarius_MAG_02__testmultiplegenomes.RAST.CDS.959, Ligilactobacillus_salivarius_MAG_02__testmultiplegenomes.RAST.CDS.960, Ligilactobacillus_salivarius_MAG_02__testmultiplegenomes.RAST.CDS.958, Ligilactobacillus_salivarius_MAG_02__testmultiplegenomes.RAST.CDS.1484, Ligilactobacillus_salivarius_MAG_02__testmultiplegenomes.RAST.CDS.970, Ligilactobacillus_salivarius_MAG_02__testmultiplegenomes.RAST.CDS.962, Ligilactobacillus_salivarius_MAG_02__testmultiplegenomes.RAST.CDS.965, Ligilactobacillus_salivarius_MAG_02__testmultiplegenomes.RAST.CDS.964, Ligilactobacillus_salivarius_MAG_02__testmultiplegenomes.RAST.CDS.228, Ligilactobacillus_salivarius_MAG_02__testmultiplegenomes.RAST.CDS.967, Ligilactobacillus_salivarius_MAG_02__testmultiplegenomes.RAST.CDS.966, Ligilactobacillus_salivarius_MAG_02__testmultiplegenomes.RAST.CDS.1329, Ligilactobacillus_salivarius_MAG_02__testmultiplegenomes.RAST.CDS.1292, Ligilactobacillus_salivarius_MAG_02__testmultiplegenomes.RAST.CDS.968